Achromobacter xylosoxidans GCA_001299095.1 (cristalzucsd/Achromobacter_xylosoxidans): Anaplerotic Reactions
Organism: Achromobacter xylosoxidans
8 reactions and 11 genes.
The model file names no subsystems; reactions are grouped by the subsystem or pathway that their identifiers have in BiGG, VMH, KEGG or MetaCyc, so a group may be only a fragment of its pathway.

reaction | equation | compartment | EC | gene rule | PMID
Inorganic triphosphatase | Inorganic triphosphate + H2O => H+ + Phosphate + Diphosphate | cytoplasm | 3.6.1.25 | G_CUI75079__46__1 [CUI75079.1] or G_CUI98058__46__1 [CUI98058.1] | -
Inorganic diphosphatase | Diphosphate + H2O => H+ + 2 Phosphate | cytoplasm | 3.6.1.1 | G_CUI46885__46__1 [CUI46885.1] | -
Isocitrate lyase | Isocitrate => Glyoxylate + Succinate | cytoplasm | 4.1.3.1 | G_CUJ33727__46__1 [CUJ33727.1] | -
Malate synthase | Acetyl-CoA + Glyoxylate + H2O => H+ + L-Malate + CoA | cytoplasm | 2.3.3.9 | G_CUI79570__46__1 [CUI79570.1] | -
Malic enzyme (NAD) | NAD+ + L-Malate => Pyruvate + NADH + CO2 | cytoplasm | 1.1.1.38, 1.1.1.39 | G_CUI42614__46__1 [CUI42614.1] or G_CUI56348__46__1 [CUI56348.1] | -
Malic enzyme (NADP) | L-Malate + NADP+ => NADPH + Pyruvate + CO2 | cytoplasm | 1.1.1.40 | G_CUI42818__46__1 [CUI42818.1] or G_CUJ27194__46__1 [CUJ27194.1] or G_CUJ27194__46__1 [CUJ27194.1] | -
Phosphoenolpyruvate carboxykinase | ATP + Oxaloacetate => Phosphoenolpyruvate + ADP + CO2 | cytoplasm | 4.1.1.49 | G_CUJ43743__46__1 [CUJ43743.1] | -
Phosphoenolpyruvate carboxylase | Phosphoenolpyruvate + H2O + CO2 => H+ + Phosphate + Oxaloacetate | cytoplasm | 4.1.1.31 | G_CUI85107__46__1 [CUI85107.1] | -

Genes: G_CUJ43743__46__1, G_CUI42614__46__1, G_CUI56348__46__1, G_CUI85107__46__1, G_CUI79570__46__1, G_CUI42818__46__1, G_CUJ27194__46__1, G_CUI75079__46__1, G_CUI98058__46__1, G_CUI46885__46__1, G_CUJ33727__46__1